Pathway: Microbial metabolism in diverse environments - Arthrobacter sp. QXT-31 (part 1 of 2)
KEGG pathway arq01120
Organism: Arthrobacter sp. QXT-31 (Prokaryotes > Bacteria > Actinomycetota > Arthrobacter)
Derived from the reference map by orthology, which does not show that the pathway is active here.
Class: Pathway map

Pentose phosphate pathway (Pentose phosphate cycle) (module M00004, complete in this genome):
(1) beta-D-Glucose 6-phosphate <=> D-Glucono-1,5-lactone 6-phosphate. beta-D-Glucose 6-phosphate + NADP+ <=> D-Glucono-1,5-lactone 6-phosphate + NADPH + H+ (R02736, EC 1.1.1.363, 1.1.1.49). Catalysed by glucose-6-phosphate 1-dehydrogenase: BWQ92_09765, BWQ92_19075. Alternatively: beta-D-Glucose 6-phosphate + NAD+ <=> D-Glucono-1,5-lactone 6-phosphate + NADH + H+ (R10907, EC 1.1.1.363). Catalysed by glucose-6-phosphate 1-dehydrogenase: BWQ92_09765, BWQ92_19075.
(2) D-Glucono-1,5-lactone 6-phosphate <=> 6-Phospho-D-gluconate. D-Glucono-1,5-lactone 6-phosphate + H2O <=> 6-Phospho-D-gluconate (R02035, EC 3.1.1.31). Catalysed by 6-phosphogluconolactonase: BWQ92_21825.
(3) 6-Phospho-D-gluconate <=> D-Ribulose 5-phosphate. 6-Phospho-D-gluconate + NADP+ <=> D-Ribulose 5-phosphate + CO2 + NADPH + H+ (R01528, EC 1.1.1.44). Catalysed by 6-phosphogluconate dehydrogenase: BWQ92_10360, BWQ92_19640. Alternatively: 6-Phospho-D-gluconate + NAD+ <=> D-Ribulose 5-phosphate + CO2 + NADH + H+ (R10221, EC 1.1.1.343). Catalysed by 6-phosphogluconate dehydrogenase: BWQ92_10360, BWQ92_19640.
(4) D-Ribulose 5-phosphate <=> D-Xylulose 5-phosphate (R01529, EC 5.1.3.1). Catalysed by ribulose-phosphate 3-epimerase: BWQ92_01565, BWQ92_09705.
(5) From the product of step 3: D-Ribulose 5-phosphate <=> D-Ribose 5-phosphate. D-Ribose 5-phosphate <=> D-Ribulose 5-phosphate (R01056, EC 5.3.1.6). Catalysed by ribose 5-phosphate isomerase B: BWQ92_05655, BWQ92_06615, BWQ92_09690, BWQ92_09700, BWQ92_11390, BWQ92_12025, BWQ92_14550, BWQ92_19820.
(6) D-Ribose 5-phosphate + D-Xylulose 5-phosphate <=> Sedoheptulose 7-phosphate + D-Glyceraldehyde 3-phosphate. Sedoheptulose 7-phosphate + D-Glyceraldehyde 3-phosphate <=> D-Ribose 5-phosphate + D-Xylulose 5-phosphate (R01641, EC 2.2.1.1). Catalysed by transketolase: BWQ92_09715, BWQ92_11360, BWQ92_11365, BWQ92_21800.
(7) Sedoheptulose 7-phosphate + D-Glyceraldehyde 3-phosphate <=> D-Erythrose 4-phosphate + D-Fructose 6-phosphate (R08575, EC 2.2.1.2). Catalysed by transaldolase: BWQ92_09710, BWQ92_21805.
(8) D-Erythrose 4-phosphate + D-Xylulose 5-phosphate <=> D-Fructose 6-phosphate + D-Glyceraldehyde 3-phosphate. D-Fructose 6-phosphate + D-Glyceraldehyde 3-phosphate <=> D-Erythrose 4-phosphate + D-Xylulose 5-phosphate (R01067, EC 2.2.1.1). Catalysed by transketolase: BWQ92_09715, BWQ92_11360, BWQ92_11365, BWQ92_21800.
(9) D-Fructose 6-phosphate <=> alpha-D-Glucose 6-phosphate. alpha-D-Glucose 6-phosphate <=> D-Fructose 6-phosphate (R13199, EC 5.3.1.9). Catalysed by glucose-6-phosphate isomerase: BWQ92_21810.
(10) alpha-D-Glucose 6-phosphate <=> beta-D-Glucose 6-phosphate (R02739, EC 5.3.1.9). Catalysed by glucose-6-phosphate isomerase: BWQ92_21810.

Methylcitrate cycle (module M00982, complete in this genome):
(1) Oxaloacetate + Propanoyl-CoA <=> 2-Methylcitrate. 2-Methylcitrate + CoA <=> Propanoyl-CoA + Oxaloacetate + H2O (R00931, EC 2.3.3.5). Catalysed by 2-methylcitrate synthase: BWQ92_00090, BWQ92_02395.
(2) 2-Methylcitrate <=> 2-Methyl-trans-aconitate. Reaction R11263. No gene is listed for this step.
(3) 2-Methyl-trans-aconitate <=> (Z)-But-2-ene-1,2,3-tricarboxylate (R11264, EC 5.3.3.-). Catalysed by 2-methylaconitate isomerase: BWQ92_05255.
  Alternative to steps 2-3: 2-Methylcitrate <=> (Z)-But-2-ene-1,2,3-tricarboxylate. 2-Methylcitrate <=> (Z)-But-2-ene-1,2,3-tricarboxylate + H2O (R04424, EC 4.2.1.79). Catalysed by 2-methylcitrate dehydratase: BWQ92_02385.
(4) (Z)-But-2-ene-1,2,3-tricarboxylate <=> (2S,3R)-3-Hydroxybutane-1,2,3-tricarboxylate. (2S,3R)-3-Hydroxybutane-1,2,3-tricarboxylate <=> (Z)-But-2-ene-1,2,3-tricarboxylate + H2O (R04425, EC 4.2.1.99). Catalysed by aconitate hydratase A / 2-methylisocitrate dehydratase: acnA (BWQ92_01740), BWQ92_06570.
(5) (2S,3R)-3-Hydroxybutane-1,2,3-tricarboxylate <=> Succinate. (2S,3R)-3-Hydroxybutane-1,2,3-tricarboxylate <=> Pyruvate + Succinate (R00409, EC 4.1.3.30). Catalysed by isocitrate/methylisocitrate lyase: BWQ92_07305; methylisocitrate lyase: BWQ92_00085, BWQ92_02390.
(6) Succinate <=> Fumarate. Quinone + Succinate <=> Hydroquinone + Fumarate (R02164, EC 1.3.5.1). Catalysed by succinate dehydrogenase flavoprotein subunit: BWQ92_04125; succinate dehydrogenase iron-sulfur subunit: BWQ92_04130; succinate dehydrogenase cytochrome b subunit: BWQ92_04115; succinate dehydrogenase membrane anchor subunit: BWQ92_04120.
(7) Fumarate <=> (S)-Malate. (S)-Malate <=> Fumarate + H2O (R01082, EC 4.2.1.2). Catalysed by fumarate hydratase, class II: aspA (BWQ92_03900).
(8) (S)-Malate <=> Oxaloacetate. (S)-Malate + Quinone <=> Oxaloacetate + Hydroquinone (R00361, EC 1.1.5.4). Catalysed by malate dehydrogenase (quinone): BWQ92_18760.

Phosphate acetyltransferase-acetate kinase pathway, acetyl-CoA => acetate (module M00579, complete in this genome):
(1) Acetyl-CoA <=> Acetyl phosphate. Acetyl-CoA + Orthophosphate <=> CoA + Acetyl phosphate (R00230, EC 2.3.1.8). Catalysed by phosphate acetyltransferase: BWQ92_14660.
(2) Acetyl phosphate <=> Acetate. ATP + Acetate <=> ADP + Acetyl phosphate (R00315, EC 2.7.2.1). Catalysed by acetate kinase: BWQ92_14665.

Reductive pentose phosphate cycle (Calvin cycle) (module M00165, partly present):
(1) CO2 + D-Ribulose 1,5-bisphosphate <=> 3-Phospho-D-glycerate. Reaction R00024. No gene is listed for this step.
(2) 3-Phospho-D-glycerate <=> 3-Phospho-D-glyceroyl phosphate. ATP + 3-Phospho-D-glycerate <=> ADP + 3-Phospho-D-glyceroyl phosphate (R01512, EC 2.7.2.3). Catalysed by phosphoglycerate kinase: BWQ92_21845.
(3) 3-Phospho-D-glyceroyl phosphate <=> D-Glyceraldehyde 3-phosphate. D-Glyceraldehyde 3-phosphate + Orthophosphate + NAD+ <=> 3-Phospho-D-glyceroyl phosphate + NADH + H+ (R01061, EC 1.2.1.12). Catalysed by glyceraldehyde 3-phosphate dehydrogenase (phosphorylating): BWQ92_09830, BWQ92_19695, BWQ92_21850.
(4) D-Glyceraldehyde 3-phosphate <=> Glycerone phosphate (R01015, EC 5.3.1.1). Catalysed by triosephosphate isomerase (TIM): BWQ92_21840.
(5) D-Glyceraldehyde 3-phosphate + Glycerone phosphate <=> D-Fructose 1,6-bisphosphate. Reaction R01068. No gene is listed for this step.
(6) D-Fructose 1,6-bisphosphate <=> D-Fructose 6-phosphate. D-Fructose 1,6-bisphosphate + H2O <=> D-Fructose 6-phosphate + Orthophosphate (R00762, EC 3.1.3.11). Catalysed by fructose-1,6-bisphosphatase II: BWQ92_03885.
(7) D-Fructose 6-phosphate + D-Glyceraldehyde 3-phosphate <=> D-Erythrose 4-phosphate + D-Xylulose 5-phosphate. Reaction R01067 (BWQ92_09715, BWQ92_11360, BWQ92_11365, BWQ92_21800), as in step 8 of module M00004.
(8) D-Erythrose 4-phosphate + Glycerone phosphate <=> Sedoheptulose 1,7-bisphosphate. Reaction R01829. No gene is listed for this step.
(9) From the product of step 7: D-Erythrose 4-phosphate + D-Fructose 6-phosphate <=> Sedoheptulose 7-phosphate + D-Glyceraldehyde 3-phosphate. Reaction R08575 (BWQ92_09710, BWQ92_21805), as in step 7 of module M00004.
(10) From the product of step 8: Sedoheptulose 1,7-bisphosphate <=> Sedoheptulose 7-phosphate. Reaction R01845. No gene is listed for this step.
(11) Sedoheptulose 7-phosphate + D-Glyceraldehyde 3-phosphate <=> D-Ribose 5-phosphate + D-Xylulose 5-phosphate. Reaction R01641 (BWQ92_09715, BWQ92_11360, BWQ92_11365, BWQ92_21800), as in step 6 of module M00004.
(12) D-Ribose 5-phosphate <=> D-Ribulose 5-phosphate. Reaction R01056 (BWQ92_05655, BWQ92_06615, BWQ92_09690, BWQ92_09700, BWQ92_11390, BWQ92_12025, BWQ92_14550, BWQ92_19820), as in step 5 of module M00004.
(13) From the product of step 11: D-Xylulose 5-phosphate <=> D-Ribulose 5-phosphate. Reaction R01529 (BWQ92_01565, BWQ92_09705), as in step 4 of module M00004.
(14) D-Ribulose 5-phosphate <=> D-Ribulose 1,5-bisphosphate. Reaction R01523. No gene is listed for this step.

Reductive citrate cycle (Arnon-Buchanan cycle) (module M00173, partly present):
(1) Acetyl-CoA <=> Pyruvate. Reaction R01196 or R10866. No gene is listed for this step.
(2) Pyruvate <=> Phosphoenolpyruvate. Reaction R00199 or R00206. No gene is listed for this step.
(3) Phosphoenolpyruvate <=> Oxaloacetate. Orthophosphate + Oxaloacetate <=> H2O + Phosphoenolpyruvate + CO2 (R00345, EC 4.1.1.31). Catalysed by phosphoenolpyruvate carboxylase: BWQ92_07170.
  Alternative to steps 2-3: Pyruvate <=> Oxaloacetate. ATP + Pyruvate + HCO3- <=> ADP + Orthophosphate + Oxaloacetate (R00344, EC 6.4.1.1). Catalysed by pyruvate carboxylase: BWQ92_02275.
(4) Oxaloacetate <=> (S)-Malate. Reaction R00342. No gene is listed for this step.
(5) (S)-Malate <=> Fumarate. Reaction R01082 (aspA), as in step 7 of module M00982.
(6) Fumarate <=> Succinate. Reaction R02164 (BWQ92_04125, BWQ92_04130, BWQ92_04115, BWQ92_04120), as in step 6 of module M00982.
(7) Succinate <=> Succinyl-CoA. ATP + Succinate + CoA <=> ADP + Orthophosphate + Succinyl-CoA (R00405, EC 6.2.1.5). Catalysed by succinyl-CoA synthetase alpha subunit: BWQ92_05910; succinyl-CoA synthetase beta subunit: BWQ92_05915.
(8) Succinyl-CoA <=> 2-Oxoglutarate. Reaction R01197. No gene is listed for this step.
(9) 2-Oxoglutarate <=> Isocitrate. Isocitrate + NADP+ <=> 2-Oxoglutarate + CO2 + NADPH + H+ (R00267, EC 1.1.1.42). Catalysed by isocitrate dehydrogenase: BWQ92_04310, BWQ92_06565.
(10) Isocitrate <=> cis-Aconitate. Isocitrate <=> cis-Aconitate + H2O (R01900, EC 4.2.1.3). Catalysed by aconitate hydratase A / 2-methylisocitrate dehydratase: acnA, BWQ92_06570.
(11) cis-Aconitate <=> Citrate. Citrate <=> cis-Aconitate + H2O (R01325, EC 4.2.1.3). Catalysed by aconitate hydratase A / 2-methylisocitrate dehydratase: acnA, BWQ92_06570.
(12) Citrate <=> (3S)-Citryl-CoA. Reaction R01322. No gene is listed for this step.
(13) (3S)-Citryl-CoA <=> Oxaloacetate + Acetyl-CoA. Reaction R00354. No gene is listed for this step.

Phenylacetate degradation, phenylaxetate => acetyl-CoA/succinyl-CoA (module M00878, partly present):
(1) Phenylacetic acid <=> Phenylacetyl-CoA. ATP + Phenylacetic acid + CoA <=> AMP + Diphosphate + Phenylacetyl-CoA (R02539, EC 6.2.1.30). Catalysed by phenylacetate-CoA ligase: BWQ92_14640.
(2) Phenylacetyl-CoA <=> 2-(1,2-Epoxy-1,2-dihydrophenyl)acetyl-CoA. Phenylacetyl-CoA + Oxygen + NADPH + H+ <=> 2-(1,2-Epoxy-1,2-dihydrophenyl)acetyl-CoA + H2O + NADP+ (R09838, EC 1.14.13.149). Catalysed by ring-1,2-phenylacetyl-CoA epoxidase subunit PaaA: BWQ92_15220; ring-1,2-phenylacetyl-CoA epoxidase subunit PaaB: BWQ92_15225; ring-1,2-phenylacetyl-CoA epoxidase subunit PaaC: BWQ92_15230; ring-1,2-phenylacetyl-CoA epoxidase subunit PaaD: BWQ92_15235; ring-1,2-phenylacetyl-CoA epoxidase subunit PaaE: BWQ92_15240.
(3) 2-(1,2-Epoxy-1,2-dihydrophenyl)acetyl-CoA <=> 2-Oxepin-2(3H)-ylideneacetyl-CoA. Reaction R09837. No gene is listed for this step.
(4) 2-Oxepin-2(3H)-ylideneacetyl-CoA <=> 3-Oxo-5,6-dehydrosuberyl-CoA semialdehyde. 2-Oxepin-2(3H)-ylideneacetyl-CoA + H2O <=> 3-Oxo-5,6-dehydrosuberyl-CoA semialdehyde (R09836, EC 3.3.2.12). Catalysed by oxepin-CoA hydrolase / 3-oxo-5,6-dehydrosuberyl-CoA semialdehyde dehydrogenase: BWQ92_14615.
(5) 3-Oxo-5,6-dehydrosuberyl-CoA semialdehyde <=> 3-Oxo-5,6-dehydrosuberyl-CoA. 3-Oxo-5,6-dehydrosuberyl-CoA semialdehyde + NADP+ + H2O <=> 3-Oxo-5,6-dehydrosuberyl-CoA + NADPH + H+ (R09820, EC 1.2.1.91). Catalysed by oxepin-CoA hydrolase / 3-oxo-5,6-dehydrosuberyl-CoA semialdehyde dehydrogenase: BWQ92_14615.
(6) 3-Oxo-5,6-dehydrosuberyl-CoA <=> 5-Carboxy-2-pentenoyl-CoA. Reaction R09839. No gene is listed for this step.
(7) 5-Carboxy-2-pentenoyl-CoA <=> (3S)-3-Hydroxyadipyl-CoA. 5-Carboxy-2-pentenoyl-CoA + H2O <=> (3S)-3-Hydroxyadipyl-CoA (R06942, EC 4.2.1.17). Catalysed by enoyl-CoA hydratase: BWQ92_07790.
(8) (3S)-3-Hydroxyadipyl-CoA <=> 3-Oxoadipyl-CoA. (3S)-3-Hydroxyadipyl-CoA + NAD+ <=> 3-Oxoadipyl-CoA + NADH + H+ (R06941, EC 1.1.1.157). Catalysed by 3-hydroxybutyryl-CoA dehydrogenase: BWQ92_05650, BWQ92_09290, BWQ92_14565.
(9) 3-Oxoadipyl-CoA <=> Succinyl-CoA. Reaction R00829. No gene is listed for this step.

Lysine degradation, bacteria, L-lysine => glutarate => succinate/acetyl-CoA (module M00957, partly present):
(1) L-Lysine <=> 5-Aminopentanamide. L-Lysine + Oxygen <=> 5-Aminopentanamide + CO2 + H2O (R00449, EC 1.13.12.2). Catalysed by lysine 2-monooxygenase: BWQ92_04225.
(2) 5-Aminopentanamide <=> 5-Aminopentanoate. Reaction R02273. No gene is listed for this step.
(3) 5-Aminopentanoate <=> 5-Oxopentanoate. 5-Aminopentanoate + 2-Oxoglutarate <=> 5-Oxopentanoate + L-Glutamate (R02274, EC 2.6.1.48). Catalysed by 4-aminobutyrate aminotransferase / (S)-3-amino-2-methylpropionate transaminase / 5-aminovalerate transaminase: BWQ92_15950.
(4) 5-Oxopentanoate <=> Glutarate. 5-Oxopentanoate + NAD+ + H2O <=> Glutarate + NADH + H+ (R02401, EC 1.2.1.20). Catalysed by succinate-semialdehyde dehydrogenase / glutarate-semialdehyde dehydrogenase: BWQ92_03755, BWQ92_04575, BWQ92_04620, BWQ92_08675, BWQ92_12055.
(5) Glutarate + 2-Oxoglutarate <=> (S)-2-Hydroxyglutarate + Succinate. Reaction R12216. No gene is listed for this step.
(6) (S)-2-Hydroxyglutarate <=> 2-Oxoglutarate. Reaction R12217. No gene is listed for this step.
(7) From the product of step 4: Glutarate <=> Glutaryl-CoA. Reaction R13035. No gene is listed for this step.
(8) Glutaryl-CoA <=> Crotonoyl-CoA. Glutaryl-CoA + Electron-transferring flavoprotein <=> Crotonoyl-CoA + Reduced electron-transferring flavoprotein + CO2 (R02488, EC 1.3.8.6). Catalysed by glutaryl-CoA dehydrogenase: BWQ92_03145, BWQ92_07180, BWQ92_07750, BWQ92_16160.
(9) Crotonoyl-CoA <=> (S)-3-Hydroxybutanoyl-CoA. (S)-3-Hydroxybutanoyl-CoA <=> Crotonoyl-CoA + H2O (R03026, EC 4.2.1.17). Catalysed by enoyl-CoA hydratase: BWQ92_07790.
(10) (S)-3-Hydroxybutanoyl-CoA <=> Acetoacetyl-CoA. Reaction R01975. No gene is listed for this step.
(11) Acetoacetyl-CoA <=> Acetyl-CoA. 2 Acetyl-CoA <=> CoA + Acetoacetyl-CoA (R00238, EC 2.3.1.9). Catalysed by acetyl-CoA C-acetyltransferase: BWQ92_04000, BWQ92_16465, BWQ92_21230, BWQ92_21735.

Semi-phosphorylative Entner-Doudoroff pathway, gluconate => glycerate-3P (module M00308, partly present):
(1) D-Gluconic acid <=> 2-Dehydro-3-deoxy-D-gluconate. Reaction R01538. No gene is listed for this step.
(2) 2-Dehydro-3-deoxy-D-gluconate <=> 2-Dehydro-3-deoxy-6-phospho-D-gluconate. ATP + 2-Dehydro-3-deoxy-D-gluconate <=> ADP + 2-Dehydro-3-deoxy-6-phospho-D-gluconate (R01541, EC 2.7.1.45). Catalysed by 2-dehydro-3-deoxygluconokinase: BWQ92_13400, BWQ92_22900.
(3) 2-Dehydro-3-deoxy-6-phospho-D-gluconate <=> D-Glyceraldehyde 3-phosphate + Pyruvate (R05605, EC 4.1.2.14). Catalysed by 2-dehydro-3-deoxyphosphogluconate aldolase / (4S)-4-hydroxy-2-oxoglutarate aldolase: BWQ92_13405, BWQ92_22885.
(4) D-Glyceraldehyde 3-phosphate <=> 3-Phospho-D-glyceroyl phosphate. Reaction R01061 (BWQ92_09830, BWQ92_19695, BWQ92_21850), as in step 3 of module M00165.
(5) 3-Phospho-D-glyceroyl phosphate <=> 3-Phospho-D-glycerate. Reaction R01512 (BWQ92_21845), as in step 2 of module M00165.

Formaldehyde assimilation, ribulose monophosphate pathway (module M00345, partly present):
(1) D-Ribulose 5-phosphate + Formaldehyde <=> D-arabino-Hex-3-ulose 6-phosphate (R05338, EC 4.1.2.43). Catalysed by 3-hexulose-6-phosphate synthase: BWQ92_06605, BWQ92_09770, BWQ92_12695.
(2) D-arabino-Hex-3-ulose 6-phosphate <=> D-Fructose 6-phosphate (R05339, EC 5.3.1.27). Catalysed by 6-phospho-3-hexuloisomerase: BWQ92_09775.
(3) D-Fructose 6-phosphate <=> D-Fructose 1,6-bisphosphate. ATP + D-Fructose 6-phosphate <=> ADP + D-Fructose 1,6-bisphosphate (R00756, EC 2.7.1.11). Catalysed by ATP-dependent phosphofructokinase / diphosphate-dependent phosphofructokinase: BWQ92_09835, BWQ92_16380.
(4) D-Fructose 1,6-bisphosphate <=> D-Glyceraldehyde 3-phosphate. Reaction R01068. No gene is listed for this step.

Assimilatory sulfate reduction, sulfate => H2S (module M00176, partly present):
(1) Sulfate <=> Adenylyl sulfate. ATP + Sulfate <=> Diphosphate + Adenylyl sulfate (R00529, EC 2.7.7.4). Catalysed by sulfate adenylyltransferase subunit 1: BWQ92_15845; sulfate adenylyltransferase subunit 2: BWQ92_15840.
(2) Adenylyl sulfate <=> 3'-Phosphoadenylyl sulfate. Reaction R00509. No gene is listed for this step.
(3) 3'-Phosphoadenylyl sulfate <=> Sulfite. Thioredoxin + 3'-Phosphoadenylyl sulfate <=> Thioredoxin disulfide + Sulfite + Adenosine 3',5'-bisphosphate (R02021, EC 1.8.4.8). Catalysed by phosphoadenosine phosphosulfate reductase: BWQ92_15835.
(4) Sulfite <=> Hydrogen sulfide. Hydrogen sulfide + 6 Oxidized ferredoxin + 3 H2O <=> Sulfite + 6 Reduced ferredoxin + 6 H+ (R00859, EC 1.8.7.1). Catalysed by sulfite reductase (ferredoxin): BWQ92_15830.

Homoprotocatechuate degradation, homoprotocatechuate => 2-oxohept-3-enedioate (module M00533, partly present):
(1) 3,4-Dihydroxyphenylacetate <=> 2-Hydroxy-5-carboxymethylmuconate semialdehyde. Reaction R03303. No gene is listed for this step.
(2) 2-Hydroxy-5-carboxymethylmuconate semialdehyde <=> 5-Carboxymethyl-2-hydroxymuconate. 2-Hydroxy-5-carboxymethylmuconate semialdehyde + NAD+ + H2O <=> 5-Carboxymethyl-2-hydroxymuconate + NADH + H+ (R04418, EC 1.2.1.60). Catalysed by 5-carboxymethyl-2-hydroxymuconic-semialdehyde dehydrogenase: BWQ92_08655.
(3) 5-Carboxymethyl-2-hydroxymuconate <=> 5-Carboxy-2-oxohept-3-enedioate. Reaction R04379. No gene is listed for this step.
(4) 5-Carboxy-2-oxohept-3-enedioate <=> 2-Hydroxyhepta-2,4-dienedioate. 5-Carboxy-2-oxohept-3-enedioate <=> 2-Hydroxyhepta-2,4-dienedioate + CO2 (R04380, EC 4.1.1.68). Catalysed by 5-oxopent-3-ene-1,2,5-tricarboxylate decarboxylase / 2-hydroxyhepta-2,4-diene-1,7-dioate isomerase: BWQ92_08645.
(5) 2-Hydroxyhepta-2,4-dienedioate <=> 2-Oxohept-3-enedioate. 2-Oxohept-3-enedioate <=> 2-Hydroxyhepta-2,4-dienedioate (R04134, EC 5.3.3.-). Catalysed by 5-oxopent-3-ene-1,2,5-tricarboxylate decarboxylase / 2-hydroxyhepta-2,4-diene-1,7-dioate isomerase: BWQ92_08645.

Assimilatory nitrate reduction, nitrate => ammonia (module M00531, partly present):
(1) Nitrate <=> Nitrite. Nitrite + Acceptor + H2O <=> Nitrate + Reduced acceptor (R00798, EC 1.7.99.-). Catalysed by assimilatory nitrate reductase electron transfer subunit: BWQ92_03545; assimilatory nitrate reductase catalytic subunit: BWQ92_03540.
(2) Nitrite <=> Ammonia. Ammonia + 3 NAD+ + 2 H2O <=> Nitrite + 3 NADH + 3 H+ (R00787, EC 1.7.1.15). Catalysed by nitrite reductase (NADH) large subunit: BWQ92_03590; nitrite reductase (NADH) small subunit: BWQ92_03585.

Further reactions:
  Acetyl-CoA <=> Malonyl-CoA. ATP + Acetyl-CoA + HCO3- <=> ADP + Orthophosphate + Malonyl-CoA (R00742, EC 6.4.1.2). Catalysed by acetyl-CoA/propionyl-CoA/long-chain acyl-CoA carboxylase, biotin carboxylase, biotin carboxyl carrier protein: BWQ92_03525, BWQ92_13520.
  3-Hydroxypropionyl-CoA <=> Propenoyl-CoA. 3-Hydroxypropionyl-CoA <=> Propenoyl-CoA + H2O (R03045, EC 4.2.1.17). Catalysed by enoyl-CoA hydratase: BWQ92_07790.
  Propenoyl-CoA <=> Propanoyl-CoA. Propanoyl-CoA + NADP+ <=> Propenoyl-CoA + NADPH + H+ (R00919, EC 1.3.1.-). Catalysed by acrylyl-CoA reductase (NADPH): BWQ92_00105.
  Propanoyl-CoA <=> (S)-Methylmalonyl-CoA. ATP + Propanoyl-CoA + HCO3- <=> ADP + Orthophosphate + (S)-Methylmalonyl-CoA (R01859, EC 6.4.1.3). Catalysed by acetyl-CoA/propionyl-CoA/long-chain acyl-CoA carboxylase, biotin carboxylase, biotin carboxyl carrier protein: BWQ92_03525, BWQ92_13520; propionyl-CoA/long-chain acyl-CoA carboxylase carboxyl transferase subunit: BWQ92_03480.
  Catechol <=> 2-Hydroxymuconate semialdehyde. Catechol + Oxygen <=> 2-Hydroxymuconate semialdehyde (R00816, EC 1.13.11.2). Catalysed by catechol 2,3-dioxygenase: BWQ92_19100.
  2-Hydroxymuconate <=> gamma-Oxalocrotonate (R03966, EC 5.3.2.6). Catalysed by 4-oxalocrotonate tautomerase: BWQ92_12915.
  2-Hydroxy-2,4-pentadienoate <=> 4-Hydroxy-2-oxopentanoate. 2-Hydroxy-2,4-pentadienoate + H2O <=> 4-Hydroxy-2-oxopentanoate (R02601, EC 4.2.1.80). Catalysed by 2-keto-4-pentenoate hydratase: BWQ92_10680.
  4-Methylcatechol <=> 2-Hydroxy-5-methyl-cis,cis-muconic semialdehyde. 4-Methylcatechol + Oxygen <=> 2-Hydroxy-5-methyl-cis,cis-muconic semialdehyde (R05295, EC 1.13.11.2). Catalysed by catechol 2,3-dioxygenase: BWQ92_19100.
  2-Hydroxy-5-methyl-cis,cis-muconate <=> 2-Oxo-5-methyl-cis-muconate (R05389, EC 5.3.2.6). Catalysed by 4-oxalocrotonate tautomerase: BWQ92_12915.
  Oxaloacetate + Acetyl-CoA <=> Citrate. Citrate + CoA <=> Acetyl-CoA + H2O + Oxaloacetate (R00351, EC 2.3.3.1, 2.3.3.5). Catalysed by citrate synthase: BWQ92_17340; 2-methylcitrate synthase: BWQ92_00090, BWQ92_02395.
  Isocitrate <=> Oxalosuccinate. Isocitrate + NADP+ <=> Oxalosuccinate + NADPH + H+ (R01899, EC 1.1.1.42). Catalysed by isocitrate dehydrogenase: BWQ92_04310, BWQ92_06565.
  Oxalosuccinate <=> 2-Oxoglutarate. Oxalosuccinate <=> 2-Oxoglutarate + CO2 (R00268, EC 1.1.1.42). Catalysed by isocitrate dehydrogenase: BWQ92_04310, BWQ92_06565.
  2-Oxoglutarate <=> L-Glutamate. L-Glutamate + NADP+ + H2O <=> 2-Oxoglutarate + Ammonia + NADPH + H+ (R00248, EC 1.4.1.13, 1.4.1.3, 1.4.1.4). Catalysed by glutamate dehydrogenase (NAD(P)+): BWQ92_06300; glutamate dehydrogenase (NADP+): BWQ92_08625; glutamate synthase (NADPH) large chain: BWQ92_01465; glutamate synthase (NADPH) small chain: gltD (BWQ92_01460).
  L-2-Aminoadipate 6-semialdehyde <=> L-2-Aminoadipate (R13037). Catalysed by L-aminoadipate-semialdehyde dehydrogenase: BWQ92_06285.
  Glycine <=> L-Serine. 5,10-Methylenetetrahydrofolate + Glycine + H2O <=> Tetrahydrofolate + L-Serine (R00945, EC 2.1.2.1). Catalysed by glycine hydroxymethyltransferase: BWQ92_04200, BWQ92_06160, BWQ92_12755.
  Hydroxypyruvate <=> D-Glycerate. D-Glycerate + NAD+ <=> Hydroxypyruvate + NADH + H+ (R01388, EC 1.1.1.26). Catalysed by glyoxylate reductase: BWQ92_22475.
  D-Glycerate <=> 2-Phospho-D-glycerate. D-Glycerate + ATP <=> 2-Phospho-D-glycerate + ADP (R08572, EC 2.7.1.165). Catalysed by glycerate 2-kinase: BWQ92_08950, BWQ92_12805, BWQ92_21190.
  2-Phospho-D-glycerate <=> Phosphoenolpyruvate. 2-Phospho-D-glycerate <=> Phosphoenolpyruvate + H2O (R00658, EC 4.2.1.11). Catalysed by enolase 1/2/3: BWQ92_04070.
  trans-Cinnamate <=> cis-3-(3-Carboxyethenyl)-3,5-cyclohexadiene-1,2-diol. trans-Cinnamate + Oxygen + NADH + H+ <=> cis-3-(3-Carboxyethenyl)-3,5-cyclohexadiene-1,2-diol + NAD+ (R06783, EC 1.14.12.19). Catalysed by 3-phenylpropionate/trans-cinnamate dioxygenase ferredoxin reductase component: BWQ92_03605, BWQ92_17755; 3-phenylpropionate/trans-cinnamate dioxygenase ferredoxin component: BWQ92_12575, BWQ92_21760.
  Acetate <=> Acetyl-CoA. ATP + Acetate + CoA <=> AMP + Diphosphate + Acetyl-CoA (R00235, EC 6.2.1.1). Catalysed by acetyl-CoA synthetase: BWQ92_07605, BWQ92_07755, BWQ92_14115.
  Formate + Tetrahydrofolate <=> 10-Formyltetrahydrofolate. Tetrahydrofolate + Formate + ATP <=> ADP + Orthophosphate + 10-Formyltetrahydrofolate (R00943, EC 6.3.4.3). Catalysed by formate--tetrahydrofolate ligase: BWQ92_16870.
  10-Formyltetrahydrofolate <=> 5,10-Methenyltetrahydrofolate. 5,10-Methenyltetrahydrofolate + H2O <=> 10-Formyltetrahydrofolate + H+ (R01655, EC 3.5.4.9). Catalysed by methylenetetrahydrofolate dehydrogenase (NADP+) / methenyltetrahydrofolate cyclohydrolase: BWQ92_04195, BWQ92_12620.
  5,10-Methenyltetrahydrofolate <=> 5,10-Methylenetetrahydrofolate. 5,10-Methylenetetrahydrofolate + NADP+ <=> 5,10-Methenyltetrahydrofolate + NADPH (R01220, EC 1.5.1.5). Catalysed by methylenetetrahydrofolate dehydrogenase (NADP+) / methenyltetrahydrofolate cyclohydrolase: BWQ92_04195, BWQ92_12620.
  5,10-Methylenetetrahydrofolate <=> 5-Methyltetrahydrofolate. 5-Methyltetrahydrofolate + NAD+ <=> 5,10-Methylenetetrahydrofolate + NADH + H+ (R07168, EC 1.5.1.54). Catalysed by methylenetetrahydrofolate reductase (NADH): BWQ92_09245, BWQ92_20015.
  5-Aminopentanal <=> 5-Aminopentanoate. 5-Aminopentanal + NAD+ + H2O <=> 5-Aminopentanoate + NADH + H+ (R12215, EC 1.2.1.19). Catalysed by aminobutyraldehyde dehydrogenase: BWQ92_06245.
  Maleic acid <=> Fumarate (R01087, EC 5.2.1.1). Catalysed by maleate isomerase: BWQ92_04830, BWQ92_10915.
  L-Aspartate <=> 4-Phospho-L-aspartate. ATP + L-Aspartate <=> ADP + 4-Phospho-L-aspartate (R00480, EC 2.7.2.4). Catalysed by aspartate kinase: BWQ92_07505.
  4-Phospho-L-aspartate <=> L-Aspartate 4-semialdehyde. L-Aspartate 4-semialdehyde + Orthophosphate + NADP+ <=> 4-Phospho-L-aspartate + NADPH + H+ (R02291, EC 1.2.1.11). Catalysed by aspartate-semialdehyde dehydrogenase: BWQ92_16290.
  2-Hydroxycyclohexane-1-carbonyl-CoA <=> 2-Oxocyclohexane-1-carbonyl-CoA. 2-Hydroxycyclohexane-1-carbonyl-CoA + NAD+ <=> 2-Oxocyclohexane-1-carbonyl-CoA + NADH + H+ (R05582, EC 1.1.1.-). Catalysed by 2-hydroxycyclohexanecarboxyl-CoA dehydrogenase: BWQ92_05820, BWQ92_09910.
  L-Ribulose 5-phosphate <=> D-Xylulose 5-phosphate (R05850, EC 5.1.3.4). Catalysed by L-ribulose-5-phosphate 4-epimerase: BWQ92_09165.
  3-Oxopropanoate <=> Acetyl-CoA. 3-Oxopropanoate + CoA + NAD+ <=> Acetyl-CoA + CO2 + NADH + H+ (R00705, EC 1.2.1.18, 1.2.1.27). Catalysed by malonate-semialdehyde dehydrogenase (acetylating) / methylmalonate-semialdehyde dehydrogenase: BWQ92_03270, BWQ92_05880, BWQ92_07805, BWQ92_09615.
  3-Oxopropanoate <=> Acetyl-CoA. 3-Oxopropanoate + CoA + NADP+ <=> Acetyl-CoA + CO2 + NADPH + H+ (R00706, EC 1.2.1.18). Catalysed by malonate-semialdehyde dehydrogenase (acetylating) / methylmalonate-semialdehyde dehydrogenase: BWQ92_03270, BWQ92_05880, BWQ92_07805, BWQ92_09615.
  2-Oxo-2,3-dihydrofuran-5-acetate <=> 3-Oxoadipate. 2-Oxo-2,3-dihydrofuran-5-acetate + H2O <=> 3-Oxoadipate (R02991, EC 3.1.1.24). Catalysed by 3-oxoadipate enol-lactonase: BWQ92_10795.
  Acetaldehyde <=> Acetate. Acetaldehyde + NADP+ + H2O <=> Acetate + NADPH + H+ (R00711, EC 1.2.1.-). Catalysed by aldehyde dehydrogenase: BWQ92_15980.
  Glycolate <=> Glyoxylate. Glycolate + Oxygen <=> Glyoxylate + Hydrogen peroxide (R00475, EC 1.1.3.15). Catalysed by glycolate dehydrogenase FAD-linked subunit: BWQ92_06290, BWQ92_06665.
  Glycolate <=> Glyoxylate. Glycolate + Acceptor <=> Glyoxylate + Reduced acceptor (R00476, EC 1.1.99.14). Catalysed by glycolate dehydrogenase FAD-linked subunit: BWQ92_06290, BWQ92_06665.
  Glycolate <=> Glyoxylate. Glycolate + NAD+ <=> Glyoxylate + NADH + H+ (R00717, EC 1.1.1.26). Catalysed by glyoxylate reductase: BWQ92_22475.
  (S)-Malate <=> Glyoxylate. (S)-Malate + CoA <=> Acetyl-CoA + H2O + Glyoxylate (R00472, EC 2.3.3.9). Catalysed by malate synthase: BWQ92_07310, BWQ92_13865.
  Pyruvate <=> Phosphoenolpyruvate. ATP + Pyruvate <=> ADP + Phosphoenolpyruvate (R00200, EC 2.7.1.40). Catalysed by pyruvate kinase: BWQ92_01455.
  Pyruvate <=> Acetyl-CoA. Pyruvate + CoA + NAD+ <=> Acetyl-CoA + CO2 + NADH + H+ (R00209, EC 1.2.1.104). Catalysed by pyruvate dehydrogenase E1 component: BWQ92_19575; dihydrolipoyl dehydrogenase: BWQ92_00945, BWQ92_01920; pyruvate dehydrogenase E2 component (dihydrolipoyllysine-residue acetyltransferase): BWQ92_01925.
  Pyruvate + Succinate semialdehyde <=> 2,4-Dihydroxyhept-2-enedioate. Succinate semialdehyde + Pyruvate <=> 2,4-Dihydroxyhept-2-enedioate (R01647, EC 4.1.2.52). Catalysed by 4-hydroxy-2-oxoheptanedioate aldolase: BWQ92_08670, BWQ92_09525, BWQ92_09870.
  Succinate semialdehyde <=> Succinate. Succinate semialdehyde + NAD+ + H2O <=> Succinate + NADH + H+ (R00713, EC 1.2.1.16, 1.2.1.24). Catalysed by succinate-semialdehyde dehydrogenase / glutarate-semialdehyde dehydrogenase: BWQ92_03755, BWQ92_04575, BWQ92_04620, BWQ92_08675, BWQ92_12055; succinate-semialdehyde dehydrogenase: BWQ92_00555.
  Succinate semialdehyde <=> Succinate. Succinate semialdehyde + NADP+ + H2O <=> Succinate + NADPH + H+ (R00714, EC 1.2.1.16, 1.2.1.79). Catalysed by succinate-semialdehyde dehydrogenase / glutarate-semialdehyde dehydrogenase: BWQ92_03755, BWQ92_04575, BWQ92_04620, BWQ92_08675, BWQ92_12055; succinate-semialdehyde dehydrogenase: BWQ92_00555.
  (S)-3-Hydroxybutanoyl-CoA <=> Acetoacetyl-CoA. (S)-3-Hydroxybutanoyl-CoA + NADP+ <=> Acetoacetyl-CoA + NADPH + H+ (R01976, EC 1.1.1.157). Catalysed by 3-hydroxybutyryl-CoA dehydrogenase: BWQ92_05650, BWQ92_09290, BWQ92_14565.
  Oxaloacetate <=> Phosphoenolpyruvate. GTP + Oxaloacetate <=> GDP + Phosphoenolpyruvate + CO2 (R00431, EC 4.1.1.32). Catalysed by phosphoenolpyruvate carboxykinase (GTP): BWQ92_06960.
  Oxaloacetate <=> Phosphoenolpyruvate. ITP + Oxaloacetate <=> IDP + Phosphoenolpyruvate + CO2 (R00726, EC 4.1.1.32). Catalysed by phosphoenolpyruvate carboxykinase (GTP): BWQ92_06960.
  L-Glutamate <=> L-Glutamine. 2 L-Glutamate + NADP+ <=> L-Glutamine + 2-Oxoglutarate + NADPH + H+ (R00114, EC 1.4.1.13). Catalysed by glutamate synthase (NADPH) large chain: BWQ92_01465; glutamate synthase (NADPH) small chain: gltD.
  L-Glutamate <=> 2-Oxoglutarate. L-Glutamate + NAD+ + H2O <=> 2-Oxoglutarate + Ammonia + NADH + H+ (R00243, EC 1.4.1.2, 1.4.1.3). Catalysed by glutamate dehydrogenase (NAD(P)+): BWQ92_06300; glutamate dehydrogenase: BWQ92_10990, BWQ92_17895.
  2-Oxoglutarate <=> Succinyl-CoA. 2-Oxoglutarate + CoA + NAD+ <=> Succinyl-CoA + CO2 + NADH + H+ (R08549, EC 1.2.1.105). Catalysed by dihydrolipoyl dehydrogenase: BWQ92_00945, BWQ92_01920; multifunctional 2-oxoglutarate metabolism enzyme: kgd (BWQ92_18295).
  4-Aminobutanoate <=> Succinate semialdehyde. 4-Aminobutanoate + 2-Oxoglutarate <=> Succinate semialdehyde + L-Glutamate (R01648, EC 2.6.1.19). Catalysed by 4-aminobutyrate aminotransferase: BWQ92_04570; 4-aminobutyrate aminotransferase / (S)-3-amino-2-methylpropionate transaminase / 5-aminovalerate transaminase: BWQ92_15950.
  L-Glutamate <=> L-Glutamyl-tRNA(Glu). tRNA(Glu) + L-Glutamate + ATP <=> L-Glutamyl-tRNA(Glu) + Diphosphate + AMP (R05578, EC 6.1.1.17). Catalysed by glutamyl-tRNA synthetase: BWQ92_11220, BWQ92_18915.
  L-Glutamyl-tRNA(Glu) <=> (S)-4-Amino-5-oxopentanoate. L-Glutamyl-tRNA(Glu) + NADPH + H+ <=> (S)-4-Amino-5-oxopentanoate + tRNA(Glu) + NADP+ (R04109, EC 1.2.1.70). Catalysed by glutamyl-tRNA reductase: BWQ92_17530.
